One subsystem of AGORA2 Helicobacter pylori Hp P 1b, a genome-scale metabolic model of Helicobacter pylori Hp P 1b, version 2.01: 13 reactions and 21 genes.
Reactions are grouped by the subsystem they have in other AGORA2 strains.

1. Acetyl Coenzyme A C-Acetyltransferase, EC 2.3.1.9
   2 Acetyl-CoA <=> Acetoacetyl-CoA + CoA  (cytoplasm)
   Genes: AYS57_RS04825 or AYS57_RS04825 or WP_001006924.1
   Rhea 21039; KEGG R00238; MetaNetX MNXR95194

2. 2-Aminomuconate Reductase, EC 1.5.1.-
   2-aminomuconate(2-) + H2O + H+ + NADPH => 2-oxoadipate(2-) + NADP+ + Ammonium  (cytoplasm)
   Genes: WP_001169425.1
   KEGG R01938; MetaNetX MNXR95807

3. anthranilate synthase, EC 4.1.3.27
   chorismate + L-glutamine => anthranilate + L-glutamate + H+ + Pyruvate  (cytoplasm)
   Genes: 992098.3.1567_2.peg or 992098.3.1568_1.peg
   MetaNetX MNXR32743

4. anthranilate phosphoribosyltransferase, EC 2.4.2.18
   anthranilate + 5-Phospho-alpha-D-ribose 1-diphosphate => Diphosphate + N-(5-Phospho-D-ribosyl)anthranilate  (cytoplasm)
   Genes: 992098.3.1566_5.peg
   MetaNetX MNXR68365

5. phosphoribosylanthranilate isomerase, EC 5.3.1.24
   N-(5-Phospho-D-ribosyl)anthranilate <=> 1-(2-Carboxyphenylamino)-1-deoxy-D-ribulose 5-phosphate  (cytoplasm)
   Genes: 992098.3.1565_9_6.peg
   MetaNetX MNXR4422

6. indole-3-glycerol-phosphate synthase, EC 4.1.1.48
   1-(2-Carboxyphenylamino)-1-deoxy-D-ribulose 5-phosphate + H+ => C-(3-Indolyl)-glycerol 3-phosphate + CO2 + H2O  (cytoplasm)
   Genes: 992098.3.1565_9_6.peg
   MetaNetX MNXR3091

7. tryptophan synthase (indoleglycerol phosphate), EC 4.2.1.20
   C-(3-Indolyl)-glycerol 3-phosphate + L-serine => Glyceraldehyde 3-phosphate + H2O + L-tryptophan  (cytoplasm)
   Genes: 992098.3.1563_10.peg or 992098.3.1564_11.peg
   MetaNetX MNXR7565

8. (1S,2R)-1-C-(indol-3-yl)glycerol 3-phosphate, EC 4.2.1.20
   C-(3-Indolyl)-glycerol 3-phosphate <=> Glyceraldehyde 3-phosphate + Indole  (cytoplasm)
   Genes: (AYS57_RS07485 and AYS57_RS07490) or AYS57_RS01890
   MetaNetX MNXR9546

9. tryptophan synthase (indole), EC 4.2.1.122, 4.2.1.20
   Indole + L-serine => H2O + L-tryptophan  (cytoplasm)
   Genes: (AYS57_RS07490 and AYS57_RS07485) or AYS57_RS01890

10. anthranilate synthase 2, EC 4.1.3.27
   chorismate + Ammonium => anthranilate + H2O + H+ + Pyruvate  (cytoplasm)
   Genes: (AYS57_RS01295 or AYS57_RS07510) and AYS57_RS07505
   MetaNetX MNXR81688

11. 5-(2-Formylethyl)-4,6-dihydroxypicolinate: NADP+ Oxidoreductase
   5-(beta-Formylethyl)-4,6-dihydroxypicolinate + H2O + NADP+ <=> 5-(beta-Carboxyethyl)-4,6-dihydroxypicolinate + 2 H+ + NADPH  (cytoplasm)
   Genes: WP_000860892.1 or AYS57_RS07000

12. 5-(2-Formylethyl)-4,6-dihydroxypicolinate: NAD+ Oxidoreductase
   5-(beta-Formylethyl)-4,6-dihydroxypicolinate + H2O + NAD+ <=> 5-(beta-Carboxyethyl)-4,6-dihydroxypicolinate + 2 H+ + NADH  (cytoplasm)
   Genes: WP_000860892.1 or AYS57_RS07000

13. Catalase, EC 1.11.1.6
   2 3-hydroxyanthranilate + 4 O2 => Cinnavalininate + 2 Hydrogen peroxide + 4 H+ + 2 superoxide  (cytoplasm)
   Genes: AYS57_RS05695 or WP_000247377.1 or WP_000719582.1 or AYS57_RS03485
   KEGG R02670

Subsystem: Tryptophan metabolism